AGORA2 Staphylococcus aureus M0455: ROS detoxification
Organism: Staphylococcus aureus M0455
3 reactions and 8 genes.

1. Superoxide Dismutase, EC 1.15.1.1
   2 H+ + 2 superoxide → Hydrogen peroxide + O2  (cytosol)
   Genes: (B964_RS14875 or B964_RS09040) or (B964_RS09040 or B964_RS14875)
   KEGG R00275; MetaNetX MNXR104498

2. hydrogen peroxide reductase (thioredoxin), EC 1.11.1.7
   Hydrogen peroxide + Reduced thioredoxin → 2 H2O + Oxidized thioredoxin  (cytosol)
   Genes: B964_RS05575 or B964_RS05545 or B964_RS07035 or B964_RS13635 or B964_RS11090
   MetaNetX MNXR84323

3. Hydrogen-Peroxide:Hydrogen-Peroxide Oxidoreductase Ec:1.11.1.6
   2 Hydrogen peroxide → 2 H2O + O2  (cytosol)
   Genes: B964_RS07985
   MetaNetX MNXR1045

Genes: B964_RS14875, B964_RS09040, B964_RS05575, B964_RS05545, B964_RS07035, B964_RS13635, B964_RS11090, B964_RS07985